One subsystem of 1496.3073.PATRIC.KEGGprot.bhi (csbl/cdifficile_diet_interactions), a genome-scale metabolic model of an organism or community that the file does not name: 3 reactions and 6 genes.
The model file names no subsystems; reactions are grouped by the subsystem or pathway that their identifiers have in BiGG, VMH, KEGG or MetaCyc, so a group may be only a fragment of its pathway.
The model names genes by KEGG entries, such as cdf:CD630_34630. These are probably homologs, not this organism's own genes.

1. ALAR, EC 5.1.1.1
   L-Alanine <-> D-Alanine  (cytosol)
   Genes: cdf:CD630_34630 or cth:Cthe_2697

2. D-Alanine:poly(ribitol phosphate) ligase (AMP-forming), EC 6.1.1.13
   D-Alanine + (Ribitol phosphate)n + ATP <-> O-D-Alanyl-poly(ribitol phosphate) + PPi + AMP + H+  (cytosol)
   Genes: cdc:CD196_2695 or cdc:CD196_2697

3. ALAALAr, EC 6.3.2.4
   ATP + 2 D-Alanine -> ADP + Phosphate + H+ + Ala-Ala  (cytosol)
   Genes: mmn:midi_01206 or cdf:CD630_14080

Subsystem: D-Alanine metabolism